Nitrogen metabolism in Escherichia coli P0304816 6
Subsystem of AGORA2 Escherichia coli P0304816 6, a genome-scale metabolic model of Escherichia coli P0304816 6, version 2.01. It holds 6 reactions and 3 genes.

- Cyanate + Water → Carbamate in the cytosol. carbamate hydro-lyase (EC 4.2.1.104), encoded by ECP03048166_RS04240.
- Carbamate + 2 proton ⇌ Carbon dioxide + Ammonium in the cytosol. carbamate hydro-lyase (EC 4.2.1.104), encoded by ECP03048166_RS04240.
- Cyanate + proton + Bicarbonate ⇌ Carbamate + Carbon dioxide in the cytosol. Cyanate C-N-lyase, encoded by ECP03048166_RS04240.
- Nicotinamide adenine dinucleotide - reduced + 2 Nitric oxide + 2 O2 → proton + Nicotinamide adenine dinucleotide + 2 Nitrate in the cytosol. nitric oxide dioxygenase (EC 1.14.12.17), encoded by 1116182.3.3148_88.peg.
- Nicotinamide adenine dinucleotide phosphate - reduced + 2 Nitric oxide + 2 O2 → proton + Nicotinamide adenine dinucleotide phosphate + 2 Nitrate in the cytosol. nitric oxide dioxygenase (EC 1.14.12.17), encoded by 1116182.3.3148_88.peg.
- Water + 2 proton + (-)-Ureidoglycolate → Carbon dioxide + glyoxylate + 2 Ammonium in the cytosol. Ureidoglycolate hydrolase (EC 3.5.3.19), encoded by ECP03048166_RS05080.